BiGGr 562_28398: Glyoxylate Metabolism
Organism: Escherichia coli (genome 562.28398)
5 reactions and 4 genes.
The model file names no subsystems; reactions are grouped by the subsystem or pathway that their identifiers have in BiGG, VMH, KEGG or MetaCyc, so a group may be only a fragment of its pathway.

reaction | equation | compartment | EC | gene rule | PMID
glycerate kinase | ATP(4-) + D-glycerate => 3-phosphonato-D-glycerate(3-) + ADP(3-) + hydron | cytosol | 2.7.1.31 | DIFPJHKF_00510 | -
glyoxalate carboligase | 2 glyoxylate + hydron => 2-hydroxy-3-oxopropanoate + CO2 | cytosol | 4.1.1.47 | DIFPJHKF_00504 | -
Glycolate dehydrogenase (NAD) | glyoxylate + hydron + NADH(2-) => glycolate + NAD(1-) | cytosol | 1.1.1.26, 1.1.1.29, 1.1.1.79 | DIFPJHKF_03550 or DIFPJHKF_01031 | -
Glycolate dehydrogenase (NADP) | glyoxylate + hydron + NADPH(4-) => glycolate + NADP(3-) | cytosol | 1.1.1.79 | DIFPJHKF_01031 or DIFPJHKF_03550 | -
Dehydroglycine Hydratase | dehydroglycinate + H2O + hydron => glyoxylate + ammonium | cytosol | - | none (spontaneous) | -